Oxidative phosphorylation in Saccharomyces cerevisiae S288C
Subsystem of Model Exported from COBRA Toolbox (hongzhonglu/yeast_GEM_multi_omics_analysis), a genome-scale metabolic model of Saccharomyces cerevisiae S288C. It holds 10 reactions and 52 genes.

1. ATP synthase
   ADP + 3 H+ + phosphate → ATP + 2 H+ + H2O  (cytoplasm)
   Genes: ATP8 and ATP6 and OLI1 and ATP1 and ATP3 and ATP16 and ATP5 and ATP17 and ATP2 and ATP7 and ATP14 and ATP18 and ATP4 and ATP15 and TIM11 and ATP20 and ATP19

2. inorganic diphosphatase
   diphosphate + H2O → H+ + 2 phosphate  (cytoplasm)
   Genes: IPP1

3. inorganic diphosphatase
   diphosphate + H2O → H+ + 2 phosphate  (cytoplasm)
   Genes: PPA2

4. NADH:ubiquinone oxidoreductase
   H+ + NADH + ubiquinone-6 → NAD + ubiquinol-6  (cytoplasm)
   Genes: NDI1

5. polyphosphate phosphohydrolase, v
   H2O + polyphosphate ⇌ H+ + 2 phosphate  (cytoplasm)
   Genes: PPX1 or PPN1
   Note: Volatile esters and polyphosphate curation (PR #337)

6. polyphosphate phosphohydrolase, m
   H2O + polyphosphate ⇌ H+ + 2 phosphate  (cytoplasm)
   Genes: PPX1 or PPN1
   Note: Volatile esters and polyphosphate curation (PR #337)

7. polyphosphate phosphohydrolase, n
   H2O + polyphosphate ⇌ H+ + 2 phosphate  (cytoplasm)
   Genes: PPX1 or PPN1
   Note: Volatile esters and polyphosphate curation (PR #337)

8. ferrocytochrome-c:oxygen oxidoreductase
   ferrocytochrome c + 1.266 H+ + 0.25 oxygen → ferricytochrome c + 0.633 H+ + 0.5 H2O  (cytoplasm)
   Genes: (COX1 and COX2 and COX3 and COX9 and CYC7 and COX4 and COX13 and COX6 and COX5B and COX12 and COX8 and COX7) or (COX1 and COX2 and COX3 and COX9 and CYC7 and COX4 and COX13 and COX6 and COX12 and COX8 and COX7 and COX5A) or (COX1 and COX2 and COX3 and COX9 and COX4 and COX13 and COX6 and COX5B and CYC1 and COX12 and COX8 and COX7) or (COX1 and COX2 and COX3 and COX9 and COX4 and COX13 and COX6 and CYC1 and COX12 and COX8 and COX7 and COX5A) or (COX1 and COX2 and COX3 and COX9 and COX23 and COX20 and COX18 and COX16 and COX11 and COX19)
   Note: MetaNetX ID curated (PR #220)

9. ubiquinol:ferricytochrome c reductase
   2 ferricytochrome c + 1.266 H+ + ubiquinol-6 → 2 ferrocytochrome c + 2.532 H+ + ubiquinone-6  (cytoplasm)
   Genes: (COB and COR1 and QCR7 and RIP1 and CYC7 and QCR6 and QCR9 and QCR10 and QCR8 and CYT1 and QCR2) or (COB and COR1 and QCR7 and RIP1 and QCR6 and QCR9 and QCR10 and QCR8 and CYC1 and CYT1 and QCR2)

10. thiosulfate:ferricytochrome-c oxidoreductase
   2 ferricytochrome c + 2 thiosulfate ⇌ 2 ferrocytochrome c + tetrathionate  (cytoplasm)
   Note: added after the Biolog update (PR #149); R00029;tetrathionate_S Source | MetaNetX ID curated (PR #220) | KEGG ID curated (PR #220) | model.S(2597,3743) curated (PR #222) | model.S(2598,3743) curated (PR #222)

Genes: ATP8, ATP6, OLI1, ATP1, ATP3, ATP16, ATP5, ATP17, ATP2, ATP7, ATP14, ATP18, ATP4, ATP15, TIM11, ATP20, ATP19, COX1, COX2, COX3, COX9, CYC7, COX4, COX13, COX6, COX5B, COX12, COX8, COX7, COX5A, CYC1, COX23, COX20, COX18, COX16, COX11, COX19, COB, COR1, QCR7, RIP1, QCR6, QCR9, QCR10, QCR8, CYT1, QCR2, IPP1, PPA2, NDI1, PPX1, PPN1